One subsystem of metaCycRxns (SysBioChalmers/RAVEN), a genome-scale metabolic model of an organism or community that the file does not name: 13 reactions.

- D-Citramalate <=> Citraconate + H2O. (R)-2-Methylmalate hydro-lyase (EC 4.2.1.35), no gene assigned.
- 3,5-dimethylphenol + NADH + O2 + H+ => 3-(hydroxymethyl)-5-methylphenol + NAD + H2O. RXN-16952, no gene assigned.
- 3-(hydroxymethyl)-5-methylphenol + NAD => 3-hydroxy-5-methylbenzaldehyde + NADH + H+. RXN-16954 (EC 1.1.1.90), no gene assigned.
- 3-hydroxy-5-methylbenzaldehyde + NADP + H2O => 3-hydroxy-5-methyl-benzoate + NADPH + 2 H+. RXN-16956 (EC 1.2.1.7), no gene assigned.
- 3-hydroxy-5-methyl-benzoate + NADH + O2 + H+ => 3-methylgentisate + NAD + H2O. RXN-16950 (EC 1.14.13.24), no gene assigned. PMID 4330964.
- 3-methylgentisate + O2 => (2E)-2-methyl-4,6-dioxohept-2-enedioate + H+. RXN-16945 (EC 1.13.11.4), no gene assigned. PMID 5124802.
- (2E)-2-methyl-4,6-dioxohept-2-enedioate + H2O => Citraconate + H+ + Pyruvate. RXN-16946 (EC 3.7.1.23), no gene assigned. PMID 5124802.
- 2,5-dimethylphenol + NADH + O2 + H+ => 5-(hydroxymethyl)-2-methylphenol + NAD + H2O. RXN-16951, no gene assigned.
- 5-(hydroxymethyl)-2-methylphenol + NAD => 3-hydroxy-4-methylbenzaldehyde + NADH + H+. RXN-16953 (EC 1.1.1.90), no gene assigned.
- 3-hydroxy-4-methylbenzaldehyde + NADP + H2O => 3-hydroxy-4-methyl-benzoate + NADPH + 2 H+. RXN-16955 (EC 1.2.1.7), no gene assigned.
- 3-hydroxy-4-methyl-benzoate + NADH + O2 + H+ => 4-methylgentisate + NAD + H2O. RXN-16949 (EC 1.14.13.24), no gene assigned. PMID 4330964.
- 4-methylgentisate + O2 => (2E)-3-methyl-4,6-dioxohept-2-enedioate + H+. RXN-16947 (EC 1.13.11.4), no gene assigned. PMID 5124802.
- (2E)-3-methyl-4,6-dioxohept-2-enedioate + H2O => Citraconate + H+ + Pyruvate. RXN-16948 (EC 3.7.1.23), no gene assigned. PMID 5124802.

Subsystem: 2,5-xylenol and 3,5-xylenol degradation